AGORA2 Salmonella enterica subsp enterica serovar Montevideo str LQC 10: Fluorobenzoate degradation
Organism: Salmonella enterica subsp enterica serovar Montevideo str LQC 10
3 reactions and 1 gene.

reaction | equation | compartment | EC | gene rule | PMID
3FCHDCOR: 3-fluorocyclohexadiene-cis,cis-1,2-diol-1-carboxylate:NAD+oxidoreductase (decarboxylating) | 3-Fluorocyclohexadiene-cis,cis-1,2-diol-1-carboxylate + NAD+ → 3-Fluorocatechol + CO2 + NADH | cytosol | - | WP_000135723.1 | -
4FCHDCOR: 4-fluorocyclohexadiene-cis,cis-1,2-diol-1-carboxylate:NAD+oxidoreductase (decarboxylating) | 4-Fluorocyclohexadiene-cis,cis-1,2-diol-1-carboxylate + NAD+ ⇌ 4-Fluorocatechol + CO2 + NADH | cytosol | - | WP_000135723.1 | -
5FCHDCOR: 5-Fluorocyclohexadiene-cis,cis-1,2-diol-1-carboxylate:NAD+oxidoreductase (decarboxylating) | 5-Fluorocyclohexadiene-cis,cis-1,2-diol-1-carboxylate + NAD+ ⇌ 4-Fluorocatechol + CO2 + NADH | cytosol | - | WP_000135723.1 | -